Benzoate degradation in Escherichia coli EC4402
Subsystem of AGORA2 Escherichia coli EC4402, a genome-scale metabolic model of Escherichia coli EC4402, version 2.01. It holds 3 reactions and 2 genes.

- CoA + 3-Oxoadipyl-CoA → Acetyl-CoA + Succinyl-CoA in the cytosol. 3-oxoadipyl-CoA thiolase (EC 2.3.1.174), no gene assigned.
- cis-1,2-dihydroxycyclohexa-3,5-diene-1-carboxylate + NAD+ → Catechol + CO2 + H+ + NADH in the cytosol. 1,2-dihydrodihydroxybenzoate dehydrogenase (EC 1.3.1.25), encoded by WP_000347633.1.
- Benzoylformate + H+ ⇌ Benzaldehyde + CO2 in the cytosol. benzoylformate carboxy-lyase, encoded by ECEC4402_RS13170.